Path2Models BMID000000142181: Fatty acid degradation
Organism: Ilumatobacter coccineum YM16-304
18 reactions and 25 genes.
The model assigns no subsystems; reactions are grouped by the KEGG pathway of their KEGG reaction, so a group may be only a fragment of its pathway. Arrows are two-way because the pipeline did not curate directions.

1. (S)-3-Hydroxybutanoyl-CoA:NAD+ oxidoreductase (MNXR2899_i), EC 1.1.1.157, 1.1.1.211, 1.1.1.35
   H(+) + NADH(2-) + acetoacetyl-CoA(4-) <=> (S)-3-hydroxybutanoyl-CoA(4-) + NAD(+)  (intracellular)
   Genes: YM304_38840 or YM304_30610 or YM304_38120
   KEGG R01975

2. (S)-3-Hydroxybutanoyl-CoA hydro-lyase (MNXR1863_i), EC 4.2.1.-, 4.2.1.116, 4.2.1.17, 4.2.1.55
   H2O + crotonoyl-CoA(4-) <=> (S)-3-hydroxybutanoyl-CoA(4-)  (intracellular)
   Genes: YM304_00960 or YM304_09570 or YM304_11240 or YM304_12250 or YM304_17110 or YM304_22660 or YM304_30720 or YM304_33510 or YM304_36910
   KEGG R03026

3. (S)-hydroxyhexanoyl-CoA:NAD+ oxidoreductase (MNXR2901_i), EC 1.1.1.211, 1.1.1.35
   H(+) + NADH(2-) + 3-oxohexanoyl-CoA <=> (S)-3-hydroxyhexanoyl-CoA + NAD(+)  (intracellular)
   Genes: YM304_38840
   KEGG R04748

4. (S)-Hydroxyhexanoyl-CoA hydro-lyase (MNXR1866_i), EC 4.2.1.-, 4.2.1.17, 4.2.1.74
   H2O + trans-hex-2-enoyl-CoA <=> (S)-3-hydroxyhexanoyl-CoA  (intracellular)
   Genes: YM304_00960 or YM304_09570 or YM304_11240 or YM304_12250 or YM304_17110 or YM304_22660 or YM304_30720 or YM304_33510 or YM304_36910
   KEGG R04749

5. (S)-hydroxyoctanoyl-CoA:NAD+ oxidoreductase (MNXR2902_i), EC 1.1.1.211, 1.1.1.35
   H(+) + NADH(2-) + 3-oxooctanoyl-CoA <=> (S)-3-hydroxyoctanoyl-CoA + NAD(+)  (intracellular)
   Genes: YM304_38840
   KEGG R04745

6. (S)-Hydroxyoctanoyl-CoA hydro-lyase (MNXR1867_i), EC 4.2.1.17, 4.2.1.74
   H2O + trans-oct-2-enoyl-CoA <=> (S)-3-hydroxyoctanoyl-CoA  (intracellular)
   Genes: YM304_00960 or YM304_09570 or YM304_11240 or YM304_12250 or YM304_17110 or YM304_22660 or YM304_30720 or YM304_33510 or YM304_36910
   KEGG R04746

7. (S)-hydroxydecanoyl-CoA:NAD+ oxidoreductase (MNXR2903_i), EC 1.1.1.211, 1.1.1.35
   H(+) + NADH(2-) + 3-oxodecanoyl-CoA <=> (S)-3-hydroxydecanoyl-CoA + NAD(+)  (intracellular)
   Genes: YM304_38840
   KEGG R04743

8. (S)-Hydroxydecanoyl-CoA hydro-lyase (MNXR1868_i), EC 4.2.1.17, 4.2.1.74
   H2O + trans-dec-2-enoyl-CoA <=> (S)-3-hydroxydecanoyl-CoA  (intracellular)
   Genes: YM304_00960 or YM304_09570 or YM304_11240 or YM304_12250 or YM304_17110 or YM304_22660 or YM304_30720 or YM304_33510 or YM304_36910
   KEGG R04744

9. (S)-3-hydroxydodecanoyl-CoA:NAD+ oxidoreductase (MNXR2904_i), EC 1.1.1.211, 1.1.1.35
   H(+) + NADH(2-) + 3-oxolauroyl-CoA <=> (S)-3-hydroxylauroyl-CoA + NAD(+)  (intracellular)
   Genes: YM304_38840
   KEGG R04741

10. (S)-3-Hydroxydodecanoyl-CoA hydro-lyase (MNXR1869_i), EC 4.2.1.17, 4.2.1.74
   H2O + trans-dodec-2-enoyl-CoA(4-) <=> (S)-3-hydroxylauroyl-CoA  (intracellular)
   Genes: YM304_00960 or YM304_09570 or YM304_11240 or YM304_12250 or YM304_17110 or YM304_22660 or YM304_30720 or YM304_33510 or YM304_36910
   KEGG R04170

11. primary_alcohol:NAD+ oxidoreductase (MNXR5765_i), EC 1.1.1.1, 1.1.1.71
   H(+) + NADH(2-) + aldehyde <=> NAD(+) + a primary alcohol  (intracellular)
   Genes: YM304_35030
   KEGG R00623, R07326

12. (S)-3-Hydroxytetradecanoyl-CoA:NAD+ oxidoreductase (MNXR2905_i), EC 1.1.1.211, 1.1.1.35
   H(+) + NADH(2-) + 3-oxotetradecanoyl-CoA <=> (S)-3-hydroxytetradecanoyl-CoA + NAD(+)  (intracellular)
   Genes: YM304_38840
   KEGG R04739

13. (S)-3-Hydroxytetradecanoyl-CoA hydro-lyase (MNXR1870_i), EC 4.2.1.17, 4.2.1.74
   H2O + trans-tetradec-2-enoyl-CoA <=> (S)-3-hydroxytetradecanoyl-CoA  (intracellular)
   Genes: YM304_00960 or YM304_09570 or YM304_11240 or YM304_12250 or YM304_17110 or YM304_22660 or YM304_30720 or YM304_33510 or YM304_36910
   KEGG R04740

14. (S)-3-Hydroxyhexadecanoyl-CoA:NAD+ oxidoreductase (MNXR2906_i), EC 1.1.1.211, 1.1.1.35
   H(+) + NADH(2-) + 3-oxopalmitoyl-CoA(4-) <=> NAD(+) + (S)-3-hydroxypalmitoyl-CoA  (intracellular)
   Genes: YM304_38840
   KEGG R04737

15. (S)-3-Hydroxyhexadecanoyl-CoA hydro-lyase (MNXR1871_i), EC 4.2.1.17, 4.2.1.74
   H2O + (E)-hexadec-2-enoyl-CoA <=> (S)-3-hydroxypalmitoyl-CoA  (intracellular)
   Genes: YM304_00960 or YM304_09570 or YM304_11240 or YM304_12250 or YM304_17110 or YM304_22660 or YM304_30720 or YM304_33510 or YM304_36910
   KEGG R04738

16. butanoyl-CoA:acetyl-CoA C-butanoyltransferase (MNXR343_i), EC 2.3.1.155, 2.3.1.16, 2.3.1.9
   CoA + 3-oxohexanoyl-CoA <=> acetyl-CoA(4-) + butanoyl-CoA  (intracellular)
   Genes: YM304_01800 or YM304_10530 or YM304_12210 or YM304_13480 or YM304_15410 or YM304_32270 or YM304_37130
   KEGG R01177

17. Acetyl-CoA:acetyl-CoA C-acetyltransferase (MNXR341_i), EC 2.3.1.16, 2.3.1.9
   CoA + acetoacetyl-CoA(4-) <=> 2 acetyl-CoA(4-)  (intracellular)
   Genes: YM304_01800 or YM304_10530 or YM304_12210 or YM304_13480 or YM304_15410 or YM304_32270 or YM304_37130
   KEGG R00238

18. Palmitate:CoA ligase (AMP-forming) (MNXR2003_i), EC 6.2.1.12, 6.2.1.3
   diphosphate(3-) + AMP + palmitoyl-CoA <=> palmitate + CoA + ATP  (intracellular)
   Genes: YM304_05220 or YM304_06170 or YM304_15830 or YM304_17090 or YM304_31060
   KEGG R01280

Genes: YM304_38840, YM304_30610, YM304_38120, YM304_00960, YM304_09570, YM304_11240, YM304_12250, YM304_17110, YM304_22660, YM304_30720, YM304_33510, YM304_36910, YM304_01800, YM304_10530, YM304_12210, YM304_13480, YM304_15410, YM304_32270, YM304_37130, YM304_35030, YM304_05220, YM304_06170, YM304_15830, YM304_17090, YM304_31060